bin_086 (David-Lee86/min-com-choc): phosphatidylethanolamine biosynthesis II
Organism: an organism or community that the file does not name
4 reactions and 1 gene.

1. RXN-5641
   H+ + L-serine => ethanolamine + CO2  (cytosol)

2. ATP:ethanolamine O-phosphotransferase
   ethanolamine + ATP => H+ + O-phosphoethanolamine + ADP  (cytosol)

3. CTP:ethanolamine-phosphate cytidylyltransferase
   H+ + O-phosphoethanolamine + CTP => CDP-ethanolamine + diphosphate  (cytosol)
   Genes: bin_086_contig4_179049_180161_-

4. CDP-ethanolamine:1,2-diacyl-sn-glycerol ethanolaminephosphotransferase
   a 1,2-diacyl-sn-glycerol + CDP-ethanolamine => a phosphatidylethanolamine + CMP + H+  (cytosol)